bile acids deconjugation in an organism or community that the file does not name
Subsystem of filtered-Reactions.tbl (DriesClose/Validation-PaRMMoSaHN), a genome-scale metabolic model of an organism or community that the file does not name. It holds 4 reactions and 1 gene.

1. Glycochenodeoxycholate amidohydrolase, EC 3.5.1.24
   H2O + Glycochenodeoxycholate => Glycine + Chenodiol  (extracellular space)
   Genes: MAHDIM_10435

2. Glycodeoxycholate amidohydrolase, EC 3.5.1.24
   H2O + Glycodeoxycholate <=> Glycine + Deoxycholate  (cytosol)
   Genes: MAHDIM_10435

3. Taurodeoxycholate amidohydrolase, EC 3.5.1.24
   H2O + Taurodeoxycholate <=> Taurine + Deoxycholate  (cytosol)
   Genes: MAHDIM_10435

4. Glycocholate amidohydrolase, EC 3.5.1.24
   H2O + Glycocholate => Glycine + Cholate  (extracellular space)
   Genes: MAHDIM_10435